sitosterol degradation to androstenedione in an organism or community that the file does not name
Subsystem of SGB_006 (petemeng/metagenomics-best-practices), a genome-scale metabolic model of an organism or community that the file does not name. It holds 22 reactions and 3 genes.

- CoA + 3-Oxoadipyl-CoA -> Acetyl-CoA + Succinyl-CoA in the cytosol. Succinyl-CoA:acetyl-CoA C-acyltransferase (EC 2.3.1.16, 2.3.1.9), encoded by SGB_006__k141_11531_14 or SGB_006__k141_28421_6 or SGB_006__k141_57097_2. KEGG R00829; MetaNetX MNXR94967.
- Acetyl-CoA + Propionyl-CoA <-> CoA + 2-Methylacetoacetyl-CoA in the cytosol. acetyl-CoA:propanoyl-CoA 2-C-acetyltransferase (EC 2.3.1.16, 2.3.1.9), encoded by SGB_006__k141_11531_14 or SGB_006__k141_28421_6 or SGB_006__k141_57097_2. KEGG R00927; MetaNetX MNXR95195.
- Acetyl-CoA + Butyryl-CoA <-> CoA + 3-Oxohexanoyl-CoA in the cytosol. butanoyl-CoA:acetyl-CoA C-butanoyltransferase (EC 2.3.1.16, 2.3.1.9), encoded by SGB_006__k141_11531_14 or SGB_006__k141_28421_6 or SGB_006__k141_57097_2. KEGG R01177; MetaNetX MNXR95196.
- Acetyl-CoA + Octanoyl-CoA <-> CoA + 3-Oxodecanoyl-CoA in the cytosol. Octanoyl-CoA:acetyl-CoA C-acyltransferase (EC 2.3.1.16, 2.3.1.9), encoded by SGB_006__k141_11531_14 or SGB_006__k141_28421_6 or SGB_006__k141_57097_2. KEGG R03778; MetaNetX MNXR95198.
- Acetyl-CoA + Myristoyl-CoA <-> CoA + 3-Oxopalmitoyl-CoA in the cytosol. myristoyl-CoA:acetylCoA C-myristoyltransferase (EC 2.3.1.16, 2.3.1.9), encoded by SGB_006__k141_11531_14 or SGB_006__k141_28421_6 or SGB_006__k141_57097_2. KEGG R03991; MetaNetX MNXR95203.
- Acetyl-CoA + Decanoyl-CoA <-> CoA + 3-Oxododecanoyl-CoA in the cytosol. Decanoyl-CoA:acetyl-CoA C-acyltransferase (EC 2.3.1.16, 2.3.1.9), encoded by SGB_006__k141_11531_14 or SGB_006__k141_28421_6 or SGB_006__k141_57097_2. KEGG R04742; MetaNetX MNXR95200.
- Acetyl-CoA + Hexanoyl-CoA <-> CoA + 3-Oxooctanoyl-CoA in the cytosol. Hexanoyl-CoA:acetyl-CoA C-acyltransferase (EC 2.3.1.16, 2.3.1.9), encoded by SGB_006__k141_11531_14 or SGB_006__k141_28421_6 or SGB_006__k141_57097_2. KEGG R04747; MetaNetX MNXR109092.
- CoA + Benzoyl acetyl-CoA <-> H+ + Acetyl-CoA + Benzoyl-CoA in the cytosol. rxn03796 (EC 2.3.1.16, 2.3.1.9), encoded by SGB_006__k141_11531_14 or SGB_006__k141_28421_6 or SGB_006__k141_57097_2. KEGG R05506; MetaNetX MNXR109642.
- Acetyl-CoA + Acyl-CoA <-> CoA + 3-Oxoacyl-CoA in the cytosol. Acyl-CoA:acetyl-CoA C-acyltransferase (EC 2.3.1.16, 2.3.1.9), encoded by SGB_006__k141_11531_14 or SGB_006__k141_28421_6 or SGB_006__k141_57097_2. KEGG R00391; MetaNetX MNXR100928.
- Acetyl-CoA + Lauroyl-CoA <-> CoA + 3-Oxotetradecanoyl-CoA in the cytosol. Lauroyl-CoA:acetyl-CoA C-acyltransferase (EC 2.3.1.16, 2.3.1.9), encoded by SGB_006__k141_11531_14 or SGB_006__k141_28421_6 or SGB_006__k141_57097_2. KEGG R03858; MetaNetX MNXR95201.
- Acetyl-CoA + OPC6-CoA <-> CoA + 3-Oxo-OPC8-CoA in the cytosol. rxn07681 (EC 2.3.1.16, 2.3.1.9), encoded by SGB_006__k141_11531_14 or SGB_006__k141_28421_6 or SGB_006__k141_57097_2. KEGG R07891; MetaNetX MNXR111474.
- Acetyl-CoA + OPC4-CoA <-> CoA + 3-Oxo-OPC6-CoA in the cytosol. rxn07685 (EC 2.3.1.16, 2.3.1.9), encoded by SGB_006__k141_11531_14 or SGB_006__k141_28421_6 or SGB_006__k141_57097_2. KEGG R07895; MetaNetX MNXR111478.
- Acetyl-CoA + (+)-7-Isojasmonic acid CoA <-> CoA + 3-Oxo-OPC4-CoA in the cytosol. rxn07689 (EC 2.3.1.16, 2.3.1.9), encoded by SGB_006__k141_11531_14 or SGB_006__k141_28421_6 or SGB_006__k141_57097_2. KEGG R07899; MetaNetX MNXR111482.
- Acetyl-CoA + (4Z,7Z,10Z,13Z,16Z,19Z)-Docosahexaenoyl-CoA <-> CoA + (6Z,9Z,12Z,15Z,18Z,21Z)-3-Oxotetracosahexa-6,9,12,15,18,21-enoyl-CoA in the cytosol. rxn07727 (EC 2.3.1.16, 2.3.1.9), encoded by SGB_006__k141_11531_14 or SGB_006__k141_28421_6 or SGB_006__k141_57097_2. KEGG R07937; MetaNetX MNXR111520.
- Acetyl-CoA + (4Z,7Z,10Z,13Z,16Z)-Docosapentaenoyl-CoA <-> CoA + (6Z,9Z,12Z,15Z,18Z)-3-Oxotetracosapenta-6,9,12,15,18-enoyl-CoA in the cytosol. rxn07743 (EC 2.3.1.16, 2.3.1.9), encoded by SGB_006__k141_11531_14 or SGB_006__k141_28421_6 or SGB_006__k141_57097_2. KEGG R07953; MetaNetX MNXR111536.
- CoA + 7-Methyl-3-oxo-6-octenoyl-CoA <-> Acetyl-CoA + 5-Methylhex-4-enoyl-CoA in the cytosol. 7-methyl-3-oxo-6-octenoyl-CoA:acetyl-CoA C-acyltransferase (EC 2.3.1.16, 2.3.1.9), encoded by SGB_006__k141_11531_14 or SGB_006__k141_28421_6 or SGB_006__k141_57097_2. KEGG R08091; MetaNetX MNXR111670.
- CoA + 5-Methyl-3-oxo-4-hexenoyl-CoA <-> H+ + Acetyl-CoA + Dimethylacryloyl-CoA in the cytosol. 3-methylcrotonyl-CoA:acetyl-CoA C-acyltransferase (EC 2.3.1.16, 2.3.1.9), encoded by SGB_006__k141_11531_14 or SGB_006__k141_28421_6 or SGB_006__k141_57097_2. KEGG R08095; MetaNetX MNXR111674.
- CoA + 3-Oxostearoyl-CoA -> H+ + Acetyl-CoA + Palmitoyl-CoA in the cytosol. 3-ketoacyl-CoA thiolase (EC 2.3.1.16, 2.3.1.9), encoded by SGB_006__k141_11531_14 or SGB_006__k141_28421_6 or SGB_006__k141_57097_2.
- Propionyl-CoA + Choloyl-CoA <-> CoA + 3alpha,7alpha,12alpha-Trihydroxy-5beta-24-oxocholestanoyl-CoA in the cytosol. 3alpha,7alpha,12alpha-trihydroxy-5beta-cholanoyl-CoA:propanoyl-CoA C-acyltransferase (EC 2.3.1.176), encoded by SGB_006__k141_11531_14. KEGG R03719; MetaNetX MNXR108369.
- CoA + 3alpha,7alpha-Dihydroxy-5beta-24-oxocholestanoyl-CoA -> Propionyl-CoA + Chenodeoxyglycocholoyl-CoA in the cytosol. acetyl-CoA C-acyltransferase, putative / 3-ketoacyl-CoA thiolase, putative (EC 2.3.1.16, 2.3.1.9), encoded by SGB_006__k141_11531_14 or SGB_006__k141_28421_6 or SGB_006__k141_57097_2.
- Propionyl-CoA + 4,8,12-Trimethyltridecanoyl-CoA <-> CoA + 3-Oxopristanoyl-CoA in the cytosol. 4,8,12-Trimethyltridecanoyl-CoA:propanoyl-CoA C2-4,8,12-trimethyltridecanoyltransferase (EC 2.3.1.176), encoded by SGB_006__k141_11531_14. KEGG R05330; MetaNetX MNXR109488.
- Propionyl-CoA + Chenodeoxycholoyl-CoA <-> CoA + 3alpha,7alpha-Dihydroxy-5beta-24-oxocholestanoyl-CoA in the cytosol. Propanoyl-CoA:acetyl-CoA C-acyltransferase (EC 2.3.1.176), encoded by SGB_006__k141_11531_14. KEGG R04811; MetaNetX MNXR109135.

Genes: SGB_006__k141_11531_14, SGB_006__k141_28421_6, SGB_006__k141_57097_2